Beta oxidation of even-chain fatty acids (mitochondrial) in Homo sapiens (part 1 of 2)
Subsystem of ecModel (SysBioChalmers/EnzymeConstrained_humanModels), a genome-scale metabolic model of Homo sapiens. It holds 340 reactions and 13 genes.

1. (arm)
   docosanoyl-CoA + FAD => pmet_HMR_3107  (mitochondria)
   Genes: ACADVL or ACADL or ACADM or ACAD9

2. (No1)
   6.825e-06 prot_P49748 [extracellular] + pmet_HMR_3107 [mitochondria] => (2E)-docosenoyl-CoA [mitochondria] + FADH2 [mitochondria]
   Genes: ACADVL

3. (No1)
   (2E)-docosenoyl-CoA [mitochondria] + H2O [mitochondria] + 4.9017e-08 prot_P30084 [extracellular] + 4.9017e-08 prot_P40939 [extracellular] + 4.9017e-08 prot_Q08426 [extracellular] => 3-hydroxydocosanoyl-CoA [mitochondria]
   Genes: HADHA and EHHADH and ECHS1

4. (No1)
   3-hydroxydocosanoyl-CoA [mitochondria] + NAD+ [mitochondria] + 1.5288e-07 prot_P40939 [extracellular] + 1.5288e-07 prot_Q16836 [extracellular] + 1.5288e-07 prot_Q99714 [extracellular] => 3-oxodocosanoyl-CoA [mitochondria] + H+ [mitochondria] + NADH [mitochondria]
   Genes: HSD17B10 and HADHA and HADH

5. (No1)
   3-oxodocosanoyl-CoA [mitochondria] + CoA [mitochondria] + 1.8769e-05 prot_P40939 [extracellular] + 1.8769e-05 prot_P42765 [extracellular] + 1.8769e-05 prot_P55084 [extracellular] => acetyl-CoA [mitochondria] + eicosanoyl-CoA [mitochondria]
   Genes: HADHA and HADHB and ACAA2

6. (arm)
   eicosanoyl-CoA + FAD => pmet_HMR_3111  (mitochondria)
   Genes: ACADVL or ACADL or ACADM or ACAD9

7. (No1)
   6.825e-06 prot_P49748 [extracellular] + pmet_HMR_3111 [mitochondria] => (2E)-eicosenoyl-CoA [mitochondria] + FADH2 [mitochondria]
   Genes: ACADVL

8. (No1)
   (2E)-eicosenoyl-CoA [mitochondria] + H2O [mitochondria] + 4.9017e-08 prot_P30084 [extracellular] + 4.9017e-08 prot_P40939 [extracellular] + 4.9017e-08 prot_Q08426 [extracellular] => 3-hydroxyeicosanoyl-CoA [mitochondria]
   Genes: HADHA and EHHADH and ECHS1

9. (No1)
   3-hydroxyeicosanoyl-CoA [mitochondria] + NAD+ [mitochondria] + 1.5288e-07 prot_P40939 [extracellular] + 1.5288e-07 prot_Q16836 [extracellular] + 1.5288e-07 prot_Q99714 [extracellular] => 3-oxoeicosanoyl-CoA [mitochondria] + H+ [mitochondria] + NADH [mitochondria]
   Genes: HSD17B10 and HADHA and HADH

10. (No1)
   3-oxoeicosanoyl-CoA [mitochondria] + CoA [mitochondria] + 1.8769e-05 prot_P40939 [extracellular] + 1.8769e-05 prot_P42765 [extracellular] + 1.8769e-05 prot_P55084 [extracellular] => acetyl-CoA [mitochondria] + stearoyl-CoA [mitochondria]
   Genes: HADHA and HADHB and ACAA2

11. (arm)
   FAD + stearoyl-CoA => pmet_HMR_3115  (mitochondria)
   Genes: ACADVL or ACADL or ACADM or ACAD9

12. (No1)
   6.825e-06 prot_P49748 [extracellular] + pmet_HMR_3115 [mitochondria] => (2E)-octadecenoyl-CoA [mitochondria] + FADH2 [mitochondria]
   Genes: ACADVL

13. (No1)
   (2E)-octadecenoyl-CoA [mitochondria] + H2O [mitochondria] + 4.9017e-08 prot_P30084 [extracellular] + 4.9017e-08 prot_P40939 [extracellular] + 4.9017e-08 prot_Q08426 [extracellular] => 3-hydroxyoctadecanoyl-CoA [mitochondria]
   Genes: HADHA and EHHADH and ECHS1

14. (No1)
   3-hydroxyoctadecanoyl-CoA [mitochondria] + NAD+ [mitochondria] + 1.5288e-07 prot_P40939 [extracellular] + 1.5288e-07 prot_Q16836 [extracellular] + 1.5288e-07 prot_Q99714 [extracellular] => 3-oxooctadecanoyl-CoA [mitochondria] + H+ [mitochondria] + NADH [mitochondria]
   Genes: HSD17B10 and HADHA and HADH

15. (No1)
   3-oxooctadecanoyl-CoA [mitochondria] + CoA [mitochondria] + 1.8769e-05 prot_P40939 [extracellular] + 1.8769e-05 prot_P42765 [extracellular] + 1.8769e-05 prot_P55084 [extracellular] => acetyl-CoA [mitochondria] + palmitoyl-CoA [mitochondria]
   Genes: HADHA and HADHB and ACAA2

16. (arm)
   FAD + palmitoyl-CoA => pmet_HMR_3121  (mitochondria)
   Genes: ACADVL or ACADL or ACADM or ACAD9

17. (No1)
   0.00012801 prot_P49748 [extracellular] + pmet_HMR_3121 [mitochondria] => (2E)-hexadecenoyl-CoA [mitochondria] + FADH2 [mitochondria]
   Genes: ACADVL

18. (No1)
   (2E)-hexadecenoyl-CoA [mitochondria] + H2O [mitochondria] + 4.9017e-08 prot_P30084 [extracellular] + 4.9017e-08 prot_P40939 [extracellular] + 4.9017e-08 prot_Q08426 [extracellular] => (S)-3-hydroxyhexadecanoyl-CoA [mitochondria]
   Genes: HADHA and EHHADH and ECHS1

19. (No1)
   (S)-3-hydroxyhexadecanoyl-CoA [mitochondria] + NAD+ [mitochondria] + 1.5288e-07 prot_P40939 [extracellular] + 1.5288e-07 prot_Q16836 [extracellular] + 1.5288e-07 prot_Q99714 [extracellular] => 3-oxopalmitoyl-CoA [mitochondria] + H+ [mitochondria] + NADH [mitochondria]
   Genes: HSD17B10 and HADHA and HADH

20. (No1)
   3-oxopalmitoyl-CoA [mitochondria] + CoA [mitochondria] + 1.8769e-05 prot_P40939 [extracellular] + 1.8769e-05 prot_P42765 [extracellular] + 1.8769e-05 prot_P55084 [extracellular] => acetyl-CoA [mitochondria] + myristoyl-CoA [mitochondria]
   Genes: HADHA and HADHB and ACAA2

21. (arm)
   FAD + myristoyl-CoA => pmet_HMR_3128  (mitochondria)
   Genes: ACADVL or ACADL or ACADM or ACAD9

22. (No1)
   6.825e-06 prot_P49748 [extracellular] + pmet_HMR_3128 [mitochondria] => (2E)-tetradecenoyl-CoA [mitochondria] + FADH2 [mitochondria]
   Genes: ACADVL

23. (No1)
   (2E)-tetradecenoyl-CoA [mitochondria] + H2O [mitochondria] + 4.9017e-08 prot_P30084 [extracellular] + 4.9017e-08 prot_P40939 [extracellular] + 4.9017e-08 prot_Q08426 [extracellular] => (S)-3-hydroxytetradecanoyl-CoA [mitochondria]
   Genes: HADHA and EHHADH and ECHS1

24. (No1)
   (S)-3-hydroxytetradecanoyl-CoA [mitochondria] + NAD+ [mitochondria] + 1.5288e-07 prot_P40939 [extracellular] + 1.5288e-07 prot_Q16836 [extracellular] + 1.5288e-07 prot_Q99714 [extracellular] => 3-oxotetradecanoyl-CoA [mitochondria] + H+ [mitochondria] + NADH [mitochondria]
   Genes: HSD17B10 and HADHA and HADH

25. (No1)
   3-oxotetradecanoyl-CoA [mitochondria] + CoA [mitochondria] + 1.8769e-05 prot_P40939 [extracellular] + 1.8769e-05 prot_P42765 [extracellular] + 1.8769e-05 prot_P55084 [extracellular] => acetyl-CoA [mitochondria] + lauroyl-CoA [mitochondria]
   Genes: HADHA and HADHB and ACAA2

26. (arm)
   FAD + lauroyl-CoA => pmet_HMR_3135  (mitochondria)
   Genes: ACADVL or ACADL or ACADM or ACAD9

27. (No1)
   6.825e-06 prot_P49748 [extracellular] + pmet_HMR_3135 [mitochondria] => (2E)-dodecenoyl-CoA [mitochondria] + FADH2 [mitochondria]
   Genes: ACADVL

28. (No1)
   (2E)-dodecenoyl-CoA [mitochondria] + H2O [mitochondria] + 4.9017e-08 prot_P30084 [extracellular] + 4.9017e-08 prot_P40939 [extracellular] + 4.9017e-08 prot_Q08426 [extracellular] => (S)-3-hydroxydodecanoyl-CoA [mitochondria]
   Genes: HADHA and EHHADH and ECHS1

29. (No1)
   (S)-3-hydroxydodecanoyl-CoA [mitochondria] + NAD+ [mitochondria] + 1.5288e-07 prot_P40939 [extracellular] + 1.5288e-07 prot_Q16836 [extracellular] + 1.5288e-07 prot_Q99714 [extracellular] => 3-oxododecanoyl-CoA [mitochondria] + H+ [mitochondria] + NADH [mitochondria]
   Genes: HSD17B10 and HADHA and HADH

30. (No1)
   3-oxododecanoyl-CoA [mitochondria] + CoA [mitochondria] + 1.8769e-05 prot_P40939 [extracellular] + 1.8769e-05 prot_P42765 [extracellular] + 1.8769e-05 prot_P55084 [extracellular] => acetyl-CoA [mitochondria] + decanoyl-CoA [mitochondria]
   Genes: HADHA and HADHB and ACAA2

31. (arm)
   decanoyl-CoA + FAD => pmet_HMR_3142  (mitochondria)
   Genes: ACADM or ACAD9

32. (No1)
   2.3742e-05 prot_P11310 [extracellular] + pmet_HMR_3142 [mitochondria] => (2E)-decenoyl-CoA [mitochondria] + FADH2 [mitochondria]
   Genes: ACADM

33. (No1)
   (2E)-decenoyl-CoA [mitochondria] + H2O [mitochondria] + 4.9017e-08 prot_P30084 [extracellular] + 4.9017e-08 prot_P40939 [extracellular] + 4.9017e-08 prot_Q08426 [extracellular] => (S)-hydroxydecanoyl-CoA [mitochondria]
   Genes: HADHA and EHHADH and ECHS1

34. (No1)
   (S)-hydroxydecanoyl-CoA [mitochondria] + NAD+ [mitochondria] + 1.5288e-07 prot_P40939 [extracellular] + 1.5288e-07 prot_Q16836 [extracellular] + 1.5288e-07 prot_Q99714 [extracellular] => 3-oxodecanoyl-CoA [mitochondria] + H+ [mitochondria] + NADH [mitochondria]
   Genes: HSD17B10 and HADHA and HADH

35. (No1)
   3-oxodecanoyl-CoA [mitochondria] + CoA [mitochondria] + 1.8769e-05 prot_P40939 [extracellular] + 1.8769e-05 prot_P42765 [extracellular] + 1.8769e-05 prot_P55084 [extracellular] => acetyl-CoA [mitochondria] + octanoyl-CoA [mitochondria]
   Genes: HADHA and HADHB and ACAA2

36. (arm)
   FAD + octanoyl-CoA => pmet_HMR_3149  (mitochondria)
   Genes: ACADM or ACAD9

37. (No1)
   1.4468e-05 prot_P11310 [extracellular] + pmet_HMR_3149 [mitochondria] => (2E)-octenoyl-CoA [mitochondria] + FADH2 [mitochondria]
   Genes: ACADM

38. (No1)
   (2E)-octenoyl-CoA [mitochondria] + H2O [mitochondria] + 4.9017e-08 prot_P30084 [extracellular] + 4.9017e-08 prot_P40939 [extracellular] + 4.9017e-08 prot_Q08426 [extracellular] => (S)-hydroxyoctanoyl-CoA [mitochondria]
   Genes: HADHA and EHHADH and ECHS1

39. (No1)
   (S)-hydroxyoctanoyl-CoA [mitochondria] + NAD+ [mitochondria] + 1.5288e-07 prot_P40939 [extracellular] + 1.5288e-07 prot_Q16836 [extracellular] + 1.5288e-07 prot_Q99714 [extracellular] => 3-oxooctanoyl-CoA [mitochondria] + H+ [mitochondria] + NADH [mitochondria]
   Genes: HSD17B10 and HADHA and HADH

40. (No1)
   3-oxooctanoyl-CoA [mitochondria] + CoA [mitochondria] + 1.8769e-05 prot_P40939 [extracellular] + 1.8769e-05 prot_P42765 [extracellular] + 1.8769e-05 prot_P55084 [extracellular] => acetyl-CoA [mitochondria] + hexanoyl-CoA [mitochondria]
   Genes: HADHA and HADHB and ACAA2

41. (No1)
   FAD [mitochondria] + hexanoyl-CoA [mitochondria] + 1.6534e-05 prot_P45954 [extracellular] => (2E)-hexenoyl-CoA [mitochondria] + FADH2 [mitochondria]
   Genes: ACADSB

42. (No1)
   (2E)-hexenoyl-CoA [mitochondria] + H2O [mitochondria] + 4.9017e-08 prot_P30084 [extracellular] + 4.9017e-08 prot_P40939 [extracellular] + 4.9017e-08 prot_Q08426 [extracellular] => (S)-hydroxyhexanoyl-CoA [mitochondria]
   Genes: HADHA and EHHADH and ECHS1

43. (No1)
   (S)-hydroxyhexanoyl-CoA [mitochondria] + NAD+ [mitochondria] + 1.5288e-07 prot_P40939 [extracellular] + 1.5288e-07 prot_Q16836 [extracellular] + 1.5288e-07 prot_Q99714 [extracellular] => 3-oxohexanoyl-CoA [mitochondria] + H+ [mitochondria] + NADH [mitochondria]
   Genes: HSD17B10 and HADHA and HADH

44. (No1)
   3-oxohexanoyl-CoA [mitochondria] + CoA [mitochondria] + 1.8769e-05 prot_P40939 [extracellular] + 1.8769e-05 prot_P42765 [extracellular] + 1.8769e-05 prot_P55084 [extracellular] => acetyl-CoA [mitochondria] + butyryl-CoA [mitochondria]
   Genes: HADHA and HADHB and ACAA2

45. (No2)
   2.8637e-08 prot_Q9H845 [extracellular] + pmet_HMR_3149 [mitochondria] => (2E)-octenoyl-CoA [mitochondria] + FADH2 [mitochondria]
   Genes: ACAD9

46. (No2)
   2.8637e-08 prot_Q9H845 [extracellular] + pmet_HMR_3142 [mitochondria] => (2E)-decenoyl-CoA [mitochondria] + FADH2 [mitochondria]
   Genes: ACAD9

47. (No2)
   0.00012346 prot_P28330 [extracellular] + pmet_HMR_3135 [mitochondria] => (2E)-dodecenoyl-CoA [mitochondria] + FADH2 [mitochondria]
   Genes: ACADL

48. (No3)
   1.4468e-05 prot_P11310 [extracellular] + pmet_HMR_3135 [mitochondria] => (2E)-dodecenoyl-CoA [mitochondria] + FADH2 [mitochondria]
   Genes: ACADM

49. (No4)
   2.8637e-08 prot_Q9H845 [extracellular] + pmet_HMR_3135 [mitochondria] => (2E)-dodecenoyl-CoA [mitochondria] + FADH2 [mitochondria]
   Genes: ACAD9

50. (No2)
   0.00012346 prot_P28330 [extracellular] + pmet_HMR_3128 [mitochondria] => (2E)-tetradecenoyl-CoA [mitochondria] + FADH2 [mitochondria]
   Genes: ACADL

51. (No3)
   1.4468e-05 prot_P11310 [extracellular] + pmet_HMR_3128 [mitochondria] => (2E)-tetradecenoyl-CoA [mitochondria] + FADH2 [mitochondria]
   Genes: ACADM

52. (No4)
   2.8637e-08 prot_Q9H845 [extracellular] + pmet_HMR_3128 [mitochondria] => (2E)-tetradecenoyl-CoA [mitochondria] + FADH2 [mitochondria]
   Genes: ACAD9

53. (No2)
   0.00012801 prot_P28330 [extracellular] + pmet_HMR_3121 [mitochondria] => (2E)-hexadecenoyl-CoA [mitochondria] + FADH2 [mitochondria]
   Genes: ACADL

54. (No3)
   1.4468e-05 prot_P11310 [extracellular] + pmet_HMR_3121 [mitochondria] => (2E)-hexadecenoyl-CoA [mitochondria] + FADH2 [mitochondria]
   Genes: ACADM

55. (No4)
   2.8637e-08 prot_Q9H845 [extracellular] + pmet_HMR_3121 [mitochondria] => (2E)-hexadecenoyl-CoA [mitochondria] + FADH2 [mitochondria]
   Genes: ACAD9

56. (No2)
   0.00012346 prot_P28330 [extracellular] + pmet_HMR_3115 [mitochondria] => (2E)-octadecenoyl-CoA [mitochondria] + FADH2 [mitochondria]
   Genes: ACADL

57. (No3)
   1.4468e-05 prot_P11310 [extracellular] + pmet_HMR_3115 [mitochondria] => (2E)-octadecenoyl-CoA [mitochondria] + FADH2 [mitochondria]
   Genes: ACADM

58. (No4)
   2.8637e-08 prot_Q9H845 [extracellular] + pmet_HMR_3115 [mitochondria] => (2E)-octadecenoyl-CoA [mitochondria] + FADH2 [mitochondria]
   Genes: ACAD9

59. (No2)
   0.00012346 prot_P28330 [extracellular] + pmet_HMR_3111 [mitochondria] => (2E)-eicosenoyl-CoA [mitochondria] + FADH2 [mitochondria]
   Genes: ACADL

60. (No3)
   1.4468e-05 prot_P11310 [extracellular] + pmet_HMR_3111 [mitochondria] => (2E)-eicosenoyl-CoA [mitochondria] + FADH2 [mitochondria]
   Genes: ACADM

61. (No4)
   2.8637e-08 prot_Q9H845 [extracellular] + pmet_HMR_3111 [mitochondria] => (2E)-eicosenoyl-CoA [mitochondria] + FADH2 [mitochondria]
   Genes: ACAD9

62. (No2)
   0.00012346 prot_P28330 [extracellular] + pmet_HMR_3107 [mitochondria] => (2E)-docosenoyl-CoA [mitochondria] + FADH2 [mitochondria]
   Genes: ACADL

63. (No3)
   1.4468e-05 prot_P11310 [extracellular] + pmet_HMR_3107 [mitochondria] => (2E)-docosenoyl-CoA [mitochondria] + FADH2 [mitochondria]
   Genes: ACADM

64. (No4)
   2.8637e-08 prot_Q9H845 [extracellular] + pmet_HMR_3107 [mitochondria] => (2E)-docosenoyl-CoA [mitochondria] + FADH2 [mitochondria]
   Genes: ACAD9

65. (arm)
   (9E)-tetradecenoyl-CoA + 6 CoA + 5 FAD + 6 H2O + 6 NAD+ => pmet_HMR_3398  (mitochondria)
   Genes: ACAA1 or HSD17B10 or ACADVL or HADHA or ACADL or ACADM or ECHS1 or HADHB or HADH or ACAA2 or ACAD9

66. (No1)
   1.8769e-05 prot_P09110 [extracellular] + pmet_HMR_3398 [mitochondria] => 7 acetyl-CoA [mitochondria] + 5 FADH2 [mitochondria] + 6 H+ [mitochondria] + 6 NADH [mitochondria]
   Genes: ACAA1

67. (No2)
   9.1726e-07 prot_Q99714 [extracellular] + pmet_HMR_3398 [mitochondria] => 7 acetyl-CoA [mitochondria] + 5 FADH2 [mitochondria] + 6 H+ [mitochondria] + 6 NADH [mitochondria]
   Genes: HSD17B10

68. (No3)
   6.825e-06 prot_P49748 [extracellular] + pmet_HMR_3398 [mitochondria] => 7 acetyl-CoA [mitochondria] + 5 FADH2 [mitochondria] + 6 H+ [mitochondria] + 6 NADH [mitochondria]
   Genes: ACADVL

69. (No4)
   2.3837e-06 prot_P40939 [extracellular] + pmet_HMR_3398 [mitochondria] => 7 acetyl-CoA [mitochondria] + 5 FADH2 [mitochondria] + 6 H+ [mitochondria] + 6 NADH [mitochondria]
   Genes: HADHA

70. (No5)
   0.00012346 prot_P28330 [extracellular] + pmet_HMR_3398 [mitochondria] => 7 acetyl-CoA [mitochondria] + 5 FADH2 [mitochondria] + 6 H+ [mitochondria] + 6 NADH [mitochondria]
   Genes: ACADL

71. (No6)
   1.4468e-05 prot_P11310 [extracellular] + pmet_HMR_3398 [mitochondria] => 7 acetyl-CoA [mitochondria] + 5 FADH2 [mitochondria] + 6 H+ [mitochondria] + 6 NADH [mitochondria]
   Genes: ACADM

72. (No7)
   4.9017e-08 prot_P30084 [extracellular] + pmet_HMR_3398 [mitochondria] => 7 acetyl-CoA [mitochondria] + 5 FADH2 [mitochondria] + 6 H+ [mitochondria] + 6 NADH [mitochondria]
   Genes: ECHS1

73. (No8)
   1.8769e-05 prot_P55084 [extracellular] + pmet_HMR_3398 [mitochondria] => 7 acetyl-CoA [mitochondria] + 5 FADH2 [mitochondria] + 6 H+ [mitochondria] + 6 NADH [mitochondria]
   Genes: HADHB

74. (No9)
   9.1726e-07 prot_Q16836 [extracellular] + pmet_HMR_3398 [mitochondria] => 7 acetyl-CoA [mitochondria] + 5 FADH2 [mitochondria] + 6 H+ [mitochondria] + 6 NADH [mitochondria]
   Genes: HADH

75. (No10)
   1.8769e-05 prot_P42765 [extracellular] + pmet_HMR_3398 [mitochondria] => 7 acetyl-CoA [mitochondria] + 5 FADH2 [mitochondria] + 6 H+ [mitochondria] + 6 NADH [mitochondria]
   Genes: ACAA2

76. (No11)
   2.8637e-08 prot_Q9H845 [extracellular] + pmet_HMR_3398 [mitochondria] => 7 acetyl-CoA [mitochondria] + 5 FADH2 [mitochondria] + 6 H+ [mitochondria] + 6 NADH [mitochondria]
   Genes: ACAD9

77. (arm)
   (13Z)-octadecenoyl-CoA + 8 CoA + 7 FAD + 8 H2O + 8 NAD+ => pmet_HMR_3406  (mitochondria)
   Genes: ACAA1 or HSD17B10 or ACADVL or HADHA or ACADL or ACADM or ECHS1 or HADHB or HADH or ACAA2 or ACAD9

78. (No1)
   1.8769e-05 prot_P09110 [extracellular] + pmet_HMR_3406 [mitochondria] => 9 acetyl-CoA [mitochondria] + 7 FADH2 [mitochondria] + 8 H+ [mitochondria] + 8 NADH [mitochondria]
   Genes: ACAA1

79. (No2)
   1.223e-06 prot_Q99714 [extracellular] + pmet_HMR_3406 [mitochondria] => 9 acetyl-CoA [mitochondria] + 7 FADH2 [mitochondria] + 8 H+ [mitochondria] + 8 NADH [mitochondria]
   Genes: HSD17B10

80. (No3)
   6.825e-06 prot_P49748 [extracellular] + pmet_HMR_3406 [mitochondria] => 9 acetyl-CoA [mitochondria] + 7 FADH2 [mitochondria] + 8 H+ [mitochondria] + 8 NADH [mitochondria]
   Genes: ACADVL

81. (No4)
   2.3837e-06 prot_P40939 [extracellular] + pmet_HMR_3406 [mitochondria] => 9 acetyl-CoA [mitochondria] + 7 FADH2 [mitochondria] + 8 H+ [mitochondria] + 8 NADH [mitochondria]
   Genes: HADHA

82. (No5)
   0.00012346 prot_P28330 [extracellular] + pmet_HMR_3406 [mitochondria] => 9 acetyl-CoA [mitochondria] + 7 FADH2 [mitochondria] + 8 H+ [mitochondria] + 8 NADH [mitochondria]
   Genes: ACADL

83. (No6)
   1.4468e-05 prot_P11310 [extracellular] + pmet_HMR_3406 [mitochondria] => 9 acetyl-CoA [mitochondria] + 7 FADH2 [mitochondria] + 8 H+ [mitochondria] + 8 NADH [mitochondria]
   Genes: ACADM

84. (No7)
   4.9017e-08 prot_P30084 [extracellular] + pmet_HMR_3406 [mitochondria] => 9 acetyl-CoA [mitochondria] + 7 FADH2 [mitochondria] + 8 H+ [mitochondria] + 8 NADH [mitochondria]
   Genes: ECHS1

85. (No8)
   1.8769e-05 prot_P55084 [extracellular] + pmet_HMR_3406 [mitochondria] => 9 acetyl-CoA [mitochondria] + 7 FADH2 [mitochondria] + 8 H+ [mitochondria] + 8 NADH [mitochondria]
   Genes: HADHB

86. (No9)
   1.223e-06 prot_Q16836 [extracellular] + pmet_HMR_3406 [mitochondria] => 9 acetyl-CoA [mitochondria] + 7 FADH2 [mitochondria] + 8 H+ [mitochondria] + 8 NADH [mitochondria]
   Genes: HADH

87. (No10)
   1.8769e-05 prot_P42765 [extracellular] + pmet_HMR_3406 [mitochondria] => 9 acetyl-CoA [mitochondria] + 7 FADH2 [mitochondria] + 8 H+ [mitochondria] + 8 NADH [mitochondria]
   Genes: ACAA2

88. (No11)
   2.8637e-08 prot_Q9H845 [extracellular] + pmet_HMR_3406 [mitochondria] => 9 acetyl-CoA [mitochondria] + 7 FADH2 [mitochondria] + 8 H+ [mitochondria] + 8 NADH [mitochondria]
   Genes: ACAD9

89. (arm)
   (9E)-octadecenoyl-CoA + 8 CoA + 7 FAD + 8 H2O + 8 NAD+ => pmet_HMR_3407  (mitochondria)
   Genes: ACAA1 or HSD17B10 or ACADVL or HADHA or ACADL or ACADM or ECHS1 or HADHB or HADH or ACAA2 or ACAD9

90. (No1)
   1.8769e-05 prot_P09110 [extracellular] + pmet_HMR_3407 [mitochondria] => 9 acetyl-CoA [mitochondria] + 7 FADH2 [mitochondria] + 8 H+ [mitochondria] + 8 NADH [mitochondria]
   Genes: ACAA1

91. (No2)
   1.223e-06 prot_Q99714 [extracellular] + pmet_HMR_3407 [mitochondria] => 9 acetyl-CoA [mitochondria] + 7 FADH2 [mitochondria] + 8 H+ [mitochondria] + 8 NADH [mitochondria]
   Genes: HSD17B10

92. (No3)
   6.825e-06 prot_P49748 [extracellular] + pmet_HMR_3407 [mitochondria] => 9 acetyl-CoA [mitochondria] + 7 FADH2 [mitochondria] + 8 H+ [mitochondria] + 8 NADH [mitochondria]
   Genes: ACADVL

93. (No4)
   2.3837e-06 prot_P40939 [extracellular] + pmet_HMR_3407 [mitochondria] => 9 acetyl-CoA [mitochondria] + 7 FADH2 [mitochondria] + 8 H+ [mitochondria] + 8 NADH [mitochondria]
   Genes: HADHA

94. (No5)
   0.00012346 prot_P28330 [extracellular] + pmet_HMR_3407 [mitochondria] => 9 acetyl-CoA [mitochondria] + 7 FADH2 [mitochondria] + 8 H+ [mitochondria] + 8 NADH [mitochondria]
   Genes: ACADL

95. (No6)
   1.4468e-05 prot_P11310 [extracellular] + pmet_HMR_3407 [mitochondria] => 9 acetyl-CoA [mitochondria] + 7 FADH2 [mitochondria] + 8 H+ [mitochondria] + 8 NADH [mitochondria]
   Genes: ACADM

96. (No7)
   4.9017e-08 prot_P30084 [extracellular] + pmet_HMR_3407 [mitochondria] => 9 acetyl-CoA [mitochondria] + 7 FADH2 [mitochondria] + 8 H+ [mitochondria] + 8 NADH [mitochondria]
   Genes: ECHS1

97. (No8)
   1.8769e-05 prot_P55084 [extracellular] + pmet_HMR_3407 [mitochondria] => 9 acetyl-CoA [mitochondria] + 7 FADH2 [mitochondria] + 8 H+ [mitochondria] + 8 NADH [mitochondria]
   Genes: HADHB

98. (No9)
   1.223e-06 prot_Q16836 [extracellular] + pmet_HMR_3407 [mitochondria] => 9 acetyl-CoA [mitochondria] + 7 FADH2 [mitochondria] + 8 H+ [mitochondria] + 8 NADH [mitochondria]
   Genes: HADH

99. (No10)
   1.8769e-05 prot_P42765 [extracellular] + pmet_HMR_3407 [mitochondria] => 9 acetyl-CoA [mitochondria] + 7 FADH2 [mitochondria] + 8 H+ [mitochondria] + 8 NADH [mitochondria]
   Genes: ACAA2

100. (No11)
   2.8637e-08 prot_Q9H845 [extracellular] + pmet_HMR_3407 [mitochondria] => 9 acetyl-CoA [mitochondria] + 7 FADH2 [mitochondria] + 8 H+ [mitochondria] + 8 NADH [mitochondria]
   Genes: ACAD9

101. (arm)
   (7Z)-octadecenoyl-CoA + 8 CoA + 7 FAD + 8 H2O + 8 NAD+ => pmet_HMR_3408  (mitochondria)
   Genes: ACAA1 or HSD17B10 or ACADVL or HADHA or ACADL or ACADM or ECHS1 or HADHB or HADH or ACAA2 or ACAD9

102. (No1)
   1.8769e-05 prot_P09110 [extracellular] + pmet_HMR_3408 [mitochondria] => 9 acetyl-CoA [mitochondria] + 7 FADH2 [mitochondria] + 8 H+ [mitochondria] + 8 NADH [mitochondria]
   Genes: ACAA1

103. (No2)
   1.223e-06 prot_Q99714 [extracellular] + pmet_HMR_3408 [mitochondria] => 9 acetyl-CoA [mitochondria] + 7 FADH2 [mitochondria] + 8 H+ [mitochondria] + 8 NADH [mitochondria]
   Genes: HSD17B10

104. (No3)
   6.825e-06 prot_P49748 [extracellular] + pmet_HMR_3408 [mitochondria] => 9 acetyl-CoA [mitochondria] + 7 FADH2 [mitochondria] + 8 H+ [mitochondria] + 8 NADH [mitochondria]
   Genes: ACADVL

105. (No4)
   2.3837e-06 prot_P40939 [extracellular] + pmet_HMR_3408 [mitochondria] => 9 acetyl-CoA [mitochondria] + 7 FADH2 [mitochondria] + 8 H+ [mitochondria] + 8 NADH [mitochondria]
   Genes: HADHA

106. (No5)
   0.00012346 prot_P28330 [extracellular] + pmet_HMR_3408 [mitochondria] => 9 acetyl-CoA [mitochondria] + 7 FADH2 [mitochondria] + 8 H+ [mitochondria] + 8 NADH [mitochondria]
   Genes: ACADL

107. (No6)
   1.4468e-05 prot_P11310 [extracellular] + pmet_HMR_3408 [mitochondria] => 9 acetyl-CoA [mitochondria] + 7 FADH2 [mitochondria] + 8 H+ [mitochondria] + 8 NADH [mitochondria]
   Genes: ACADM

108. (No7)
   4.9017e-08 prot_P30084 [extracellular] + pmet_HMR_3408 [mitochondria] => 9 acetyl-CoA [mitochondria] + 7 FADH2 [mitochondria] + 8 H+ [mitochondria] + 8 NADH [mitochondria]
   Genes: ECHS1

109. (No8)
   1.8769e-05 prot_P55084 [extracellular] + pmet_HMR_3408 [mitochondria] => 9 acetyl-CoA [mitochondria] + 7 FADH2 [mitochondria] + 8 H+ [mitochondria] + 8 NADH [mitochondria]
   Genes: HADHB

110. (No9)
   1.223e-06 prot_Q16836 [extracellular] + pmet_HMR_3408 [mitochondria] => 9 acetyl-CoA [mitochondria] + 7 FADH2 [mitochondria] + 8 H+ [mitochondria] + 8 NADH [mitochondria]
   Genes: HADH

111. (No10)
   1.8769e-05 prot_P42765 [extracellular] + pmet_HMR_3408 [mitochondria] => 9 acetyl-CoA [mitochondria] + 7 FADH2 [mitochondria] + 8 H+ [mitochondria] + 8 NADH [mitochondria]
   Genes: ACAA2

112. (No11)
   2.8637e-08 prot_Q9H845 [extracellular] + pmet_HMR_3408 [mitochondria] => 9 acetyl-CoA [mitochondria] + 7 FADH2 [mitochondria] + 8 H+ [mitochondria] + 8 NADH [mitochondria]
   Genes: ACAD9

113. (arm)
   (6Z,9Z)-octadecadienoyl-CoA + 8 CoA + 6 FAD + 8 H2O + 8 NAD+ => pmet_HMR_3409  (mitochondria)
   Genes: ACAA1 or HSD17B10 or ACADVL or HADHA or ACADL or ACADM or ECHS1 or HADHB or HADH or ACAA2 or ACAD9

114. (No1)
   1.8769e-05 prot_P09110 [extracellular] + pmet_HMR_3409 [mitochondria] => 9 acetyl-CoA [mitochondria] + 6 FADH2 [mitochondria] + 8 H+ [mitochondria] + 8 NADH [mitochondria]
   Genes: ACAA1

115. (No2)
   1.223e-06 prot_Q99714 [extracellular] + pmet_HMR_3409 [mitochondria] => 9 acetyl-CoA [mitochondria] + 6 FADH2 [mitochondria] + 8 H+ [mitochondria] + 8 NADH [mitochondria]
   Genes: HSD17B10

116. (No3)
   6.825e-06 prot_P49748 [extracellular] + pmet_HMR_3409 [mitochondria] => 9 acetyl-CoA [mitochondria] + 6 FADH2 [mitochondria] + 8 H+ [mitochondria] + 8 NADH [mitochondria]
   Genes: ACADVL

117. (No4)
   2.3837e-06 prot_P40939 [extracellular] + pmet_HMR_3409 [mitochondria] => 9 acetyl-CoA [mitochondria] + 6 FADH2 [mitochondria] + 8 H+ [mitochondria] + 8 NADH [mitochondria]
   Genes: HADHA

118. (No5)
   0.00012346 prot_P28330 [extracellular] + pmet_HMR_3409 [mitochondria] => 9 acetyl-CoA [mitochondria] + 6 FADH2 [mitochondria] + 8 H+ [mitochondria] + 8 NADH [mitochondria]
   Genes: ACADL

119. (No6)
   1.4468e-05 prot_P11310 [extracellular] + pmet_HMR_3409 [mitochondria] => 9 acetyl-CoA [mitochondria] + 6 FADH2 [mitochondria] + 8 H+ [mitochondria] + 8 NADH [mitochondria]
   Genes: ACADM

120. (No7)
   4.9017e-08 prot_P30084 [extracellular] + pmet_HMR_3409 [mitochondria] => 9 acetyl-CoA [mitochondria] + 6 FADH2 [mitochondria] + 8 H+ [mitochondria] + 8 NADH [mitochondria]
   Genes: ECHS1

121. (No8)
   1.8769e-05 prot_P55084 [extracellular] + pmet_HMR_3409 [mitochondria] => 9 acetyl-CoA [mitochondria] + 6 FADH2 [mitochondria] + 8 H+ [mitochondria] + 8 NADH [mitochondria]
   Genes: HADHB

122. (No9)
   1.223e-06 prot_Q16836 [extracellular] + pmet_HMR_3409 [mitochondria] => 9 acetyl-CoA [mitochondria] + 6 FADH2 [mitochondria] + 8 H+ [mitochondria] + 8 NADH [mitochondria]
   Genes: HADH

123. (No10)
   1.8769e-05 prot_P42765 [extracellular] + pmet_HMR_3409 [mitochondria] => 9 acetyl-CoA [mitochondria] + 6 FADH2 [mitochondria] + 8 H+ [mitochondria] + 8 NADH [mitochondria]
   Genes: ACAA2

124. (No11)
   2.8637e-08 prot_Q9H845 [extracellular] + pmet_HMR_3409 [mitochondria] => 9 acetyl-CoA [mitochondria] + 6 FADH2 [mitochondria] + 8 H+ [mitochondria] + 8 NADH [mitochondria]
   Genes: ACAD9

125. (arm)
   9-eicosenoyl-CoA + 9 CoA + 8 FAD + 9 H2O + 9 NAD+ => pmet_HMR_3411  (mitochondria)
   Genes: ACAA1 or HSD17B10 or ACADVL or HADHA or ACADL or ACADM or ECHS1 or HADHB or HADH or ACAA2 or ACAD9

126. (No1)
   1.8769e-05 prot_P09110 [extracellular] + pmet_HMR_3411 [mitochondria] => 10 acetyl-CoA [mitochondria] + 8 FADH2 [mitochondria] + 9 H+ [mitochondria] + 9 NADH [mitochondria]
   Genes: ACAA1

127. (No2)
   1.3759e-06 prot_Q99714 [extracellular] + pmet_HMR_3411 [mitochondria] => 10 acetyl-CoA [mitochondria] + 8 FADH2 [mitochondria] + 9 H+ [mitochondria] + 9 NADH [mitochondria]
   Genes: HSD17B10

128. (No3)
   6.825e-06 prot_P49748 [extracellular] + pmet_HMR_3411 [mitochondria] => 10 acetyl-CoA [mitochondria] + 8 FADH2 [mitochondria] + 9 H+ [mitochondria] + 9 NADH [mitochondria]
   Genes: ACADVL

129. (No4)
   2.3837e-06 prot_P40939 [extracellular] + pmet_HMR_3411 [mitochondria] => 10 acetyl-CoA [mitochondria] + 8 FADH2 [mitochondria] + 9 H+ [mitochondria] + 9 NADH [mitochondria]
   Genes: HADHA

130. (No5)
   0.00012346 prot_P28330 [extracellular] + pmet_HMR_3411 [mitochondria] => 10 acetyl-CoA [mitochondria] + 8 FADH2 [mitochondria] + 9 H+ [mitochondria] + 9 NADH [mitochondria]
   Genes: ACADL

131. (No6)
   1.4468e-05 prot_P11310 [extracellular] + pmet_HMR_3411 [mitochondria] => 10 acetyl-CoA [mitochondria] + 8 FADH2 [mitochondria] + 9 H+ [mitochondria] + 9 NADH [mitochondria]
   Genes: ACADM

132. (No7)
   4.9017e-08 prot_P30084 [extracellular] + pmet_HMR_3411 [mitochondria] => 10 acetyl-CoA [mitochondria] + 8 FADH2 [mitochondria] + 9 H+ [mitochondria] + 9 NADH [mitochondria]
   Genes: ECHS1

133. (No8)
   1.8769e-05 prot_P55084 [extracellular] + pmet_HMR_3411 [mitochondria] => 10 acetyl-CoA [mitochondria] + 8 FADH2 [mitochondria] + 9 H+ [mitochondria] + 9 NADH [mitochondria]
   Genes: HADHB

134. (No9)
   1.3759e-06 prot_Q16836 [extracellular] + pmet_HMR_3411 [mitochondria] => 10 acetyl-CoA [mitochondria] + 8 FADH2 [mitochondria] + 9 H+ [mitochondria] + 9 NADH [mitochondria]
   Genes: HADH

135. (No10)
   1.8769e-05 prot_P42765 [extracellular] + pmet_HMR_3411 [mitochondria] => 10 acetyl-CoA [mitochondria] + 8 FADH2 [mitochondria] + 9 H+ [mitochondria] + 9 NADH [mitochondria]
   Genes: ACAA2

136. (No11)
   2.8637e-08 prot_Q9H845 [extracellular] + pmet_HMR_3411 [mitochondria] => 10 acetyl-CoA [mitochondria] + 8 FADH2 [mitochondria] + 9 H+ [mitochondria] + 9 NADH [mitochondria]
   Genes: ACAD9

137. (arm)
   (8Z,11Z)-eicosadienoyl-CoA + 9 CoA + 7 FAD + 9 H2O + 9 NAD+ => pmet_HMR_3413  (mitochondria)
   Genes: ACAA1 or HSD17B10 or ACADVL or HADHA or ACADL or ACADM or ECHS1 or HADHB or HADH or ACAA2 or ACAD9

138. (No1)
   1.8769e-05 prot_P09110 [extracellular] + pmet_HMR_3413 [mitochondria] => 10 acetyl-CoA [mitochondria] + 7 FADH2 [mitochondria] + 9 H+ [mitochondria] + 9 NADH [mitochondria]
   Genes: ACAA1

139. (No2)
   1.3759e-06 prot_Q99714 [extracellular] + pmet_HMR_3413 [mitochondria] => 10 acetyl-CoA [mitochondria] + 7 FADH2 [mitochondria] + 9 H+ [mitochondria] + 9 NADH [mitochondria]
   Genes: HSD17B10

140. (No3)
   6.825e-06 prot_P49748 [extracellular] + pmet_HMR_3413 [mitochondria] => 10 acetyl-CoA [mitochondria] + 7 FADH2 [mitochondria] + 9 H+ [mitochondria] + 9 NADH [mitochondria]
   Genes: ACADVL

141. (No4)
   2.3837e-06 prot_P40939 [extracellular] + pmet_HMR_3413 [mitochondria] => 10 acetyl-CoA [mitochondria] + 7 FADH2 [mitochondria] + 9 H+ [mitochondria] + 9 NADH [mitochondria]
   Genes: HADHA

142. (No5)
   0.00012346 prot_P28330 [extracellular] + pmet_HMR_3413 [mitochondria] => 10 acetyl-CoA [mitochondria] + 7 FADH2 [mitochondria] + 9 H+ [mitochondria] + 9 NADH [mitochondria]
   Genes: ACADL

143. (No6)
   1.4468e-05 prot_P11310 [extracellular] + pmet_HMR_3413 [mitochondria] => 10 acetyl-CoA [mitochondria] + 7 FADH2 [mitochondria] + 9 H+ [mitochondria] + 9 NADH [mitochondria]
   Genes: ACADM

144. (No7)
   4.9017e-08 prot_P30084 [extracellular] + pmet_HMR_3413 [mitochondria] => 10 acetyl-CoA [mitochondria] + 7 FADH2 [mitochondria] + 9 H+ [mitochondria] + 9 NADH [mitochondria]
   Genes: ECHS1

145. (No8)
   1.8769e-05 prot_P55084 [extracellular] + pmet_HMR_3413 [mitochondria] => 10 acetyl-CoA [mitochondria] + 7 FADH2 [mitochondria] + 9 H+ [mitochondria] + 9 NADH [mitochondria]
   Genes: HADHB

146. (No9)
   1.3759e-06 prot_Q16836 [extracellular] + pmet_HMR_3413 [mitochondria] => 10 acetyl-CoA [mitochondria] + 7 FADH2 [mitochondria] + 9 H+ [mitochondria] + 9 NADH [mitochondria]
   Genes: HADH

147. (No10)
   1.8769e-05 prot_P42765 [extracellular] + pmet_HMR_3413 [mitochondria] => 10 acetyl-CoA [mitochondria] + 7 FADH2 [mitochondria] + 9 H+ [mitochondria] + 9 NADH [mitochondria]
   Genes: ACAA2

148. (No11)
   2.8637e-08 prot_Q9H845 [extracellular] + pmet_HMR_3413 [mitochondria] => 10 acetyl-CoA [mitochondria] + 7 FADH2 [mitochondria] + 9 H+ [mitochondria] + 9 NADH [mitochondria]
   Genes: ACAD9

149. (arm)
   (5Z,8Z,11Z)-eicosatrienoyl-CoA + 9 CoA + 6 FAD + 9 H2O + 9 NAD+ => pmet_HMR_3414  (mitochondria)
   Genes: ACAA1 or HSD17B10 or ACADVL or HADHA or ACADL or ACADM or ECHS1 or HADHB or HADH or ACAA2 or ACAD9

150. (No1)
   1.8769e-05 prot_P09110 [extracellular] + pmet_HMR_3414 [mitochondria] => 10 acetyl-CoA [mitochondria] + 6 FADH2 [mitochondria] + 9 H+ [mitochondria] + 9 NADH [mitochondria]
   Genes: ACAA1

151. (No2)
   1.3759e-06 prot_Q99714 [extracellular] + pmet_HMR_3414 [mitochondria] => 10 acetyl-CoA [mitochondria] + 6 FADH2 [mitochondria] + 9 H+ [mitochondria] + 9 NADH [mitochondria]
   Genes: HSD17B10

152. (No3)
   6.825e-06 prot_P49748 [extracellular] + pmet_HMR_3414 [mitochondria] => 10 acetyl-CoA [mitochondria] + 6 FADH2 [mitochondria] + 9 H+ [mitochondria] + 9 NADH [mitochondria]
   Genes: ACADVL

153. (No4)
   2.3837e-06 prot_P40939 [extracellular] + pmet_HMR_3414 [mitochondria] => 10 acetyl-CoA [mitochondria] + 6 FADH2 [mitochondria] + 9 H+ [mitochondria] + 9 NADH [mitochondria]
   Genes: HADHA

154. (No5)
   0.00012346 prot_P28330 [extracellular] + pmet_HMR_3414 [mitochondria] => 10 acetyl-CoA [mitochondria] + 6 FADH2 [mitochondria] + 9 H+ [mitochondria] + 9 NADH [mitochondria]
   Genes: ACADL

155. (No6)
   1.4468e-05 prot_P11310 [extracellular] + pmet_HMR_3414 [mitochondria] => 10 acetyl-CoA [mitochondria] + 6 FADH2 [mitochondria] + 9 H+ [mitochondria] + 9 NADH [mitochondria]
   Genes: ACADM

156. (No7)
   4.9017e-08 prot_P30084 [extracellular] + pmet_HMR_3414 [mitochondria] => 10 acetyl-CoA [mitochondria] + 6 FADH2 [mitochondria] + 9 H+ [mitochondria] + 9 NADH [mitochondria]
   Genes: ECHS1

157. (No8)
   1.8769e-05 prot_P55084 [extracellular] + pmet_HMR_3414 [mitochondria] => 10 acetyl-CoA [mitochondria] + 6 FADH2 [mitochondria] + 9 H+ [mitochondria] + 9 NADH [mitochondria]
   Genes: HADHB

158. (No9)
   1.3759e-06 prot_Q16836 [extracellular] + pmet_HMR_3414 [mitochondria] => 10 acetyl-CoA [mitochondria] + 6 FADH2 [mitochondria] + 9 H+ [mitochondria] + 9 NADH [mitochondria]
   Genes: HADH

159. (No10)
   1.8769e-05 prot_P42765 [extracellular] + pmet_HMR_3414 [mitochondria] => 10 acetyl-CoA [mitochondria] + 6 FADH2 [mitochondria] + 9 H+ [mitochondria] + 9 NADH [mitochondria]
   Genes: ACAA2

160. (No11)
   2.8637e-08 prot_Q9H845 [extracellular] + pmet_HMR_3414 [mitochondria] => 10 acetyl-CoA [mitochondria] + 6 FADH2 [mitochondria] + 9 H+ [mitochondria] + 9 NADH [mitochondria]
   Genes: ACAD9

161. (arm)
   (11Z)-docosenoyl-CoA + 10 CoA + 9 FAD + 10 H2O + 10 NAD+ => pmet_HMR_3416  (mitochondria)
   Genes: ACAA1 or HSD17B10 or ACADVL or HADHA or ACADL or ACADM or ECHS1 or HADHB or HADH or ACAA2 or ACAD9

162. (No1)
   1.8769e-05 prot_P09110 [extracellular] + pmet_HMR_3416 [mitochondria] => 11 acetyl-CoA [mitochondria] + 9 FADH2 [mitochondria] + 10 H+ [mitochondria] + 10 NADH [mitochondria]
   Genes: ACAA1

163. (No2)
   1.5288e-06 prot_Q99714 [extracellular] + pmet_HMR_3416 [mitochondria] => 11 acetyl-CoA [mitochondria] + 9 FADH2 [mitochondria] + 10 H+ [mitochondria] + 10 NADH [mitochondria]
   Genes: HSD17B10

164. (No3)
   6.825e-06 prot_P49748 [extracellular] + pmet_HMR_3416 [mitochondria] => 11 acetyl-CoA [mitochondria] + 9 FADH2 [mitochondria] + 10 H+ [mitochondria] + 10 NADH [mitochondria]
   Genes: ACADVL

165. (No4)
   2.3837e-06 prot_P40939 [extracellular] + pmet_HMR_3416 [mitochondria] => 11 acetyl-CoA [mitochondria] + 9 FADH2 [mitochondria] + 10 H+ [mitochondria] + 10 NADH [mitochondria]
   Genes: HADHA

166. (No5)
   0.00012346 prot_P28330 [extracellular] + pmet_HMR_3416 [mitochondria] => 11 acetyl-CoA [mitochondria] + 9 FADH2 [mitochondria] + 10 H+ [mitochondria] + 10 NADH [mitochondria]
   Genes: ACADL

167. (No6)
   1.4468e-05 prot_P11310 [extracellular] + pmet_HMR_3416 [mitochondria] => 11 acetyl-CoA [mitochondria] + 9 FADH2 [mitochondria] + 10 H+ [mitochondria] + 10 NADH [mitochondria]
   Genes: ACADM

168. (No7)
   4.9017e-08 prot_P30084 [extracellular] + pmet_HMR_3416 [mitochondria] => 11 acetyl-CoA [mitochondria] + 9 FADH2 [mitochondria] + 10 H+ [mitochondria] + 10 NADH [mitochondria]
   Genes: ECHS1

169. (No8)
   1.8769e-05 prot_P55084 [extracellular] + pmet_HMR_3416 [mitochondria] => 11 acetyl-CoA [mitochondria] + 9 FADH2 [mitochondria] + 10 H+ [mitochondria] + 10 NADH [mitochondria]
   Genes: HADHB

170. (No9)
   1.5288e-06 prot_Q16836 [extracellular] + pmet_HMR_3416 [mitochondria] => 11 acetyl-CoA [mitochondria] + 9 FADH2 [mitochondria] + 10 H+ [mitochondria] + 10 NADH [mitochondria]
   Genes: HADH

171. (No10)
   1.8769e-05 prot_P42765 [extracellular] + pmet_HMR_3416 [mitochondria] => 11 acetyl-CoA [mitochondria] + 9 FADH2 [mitochondria] + 10 H+ [mitochondria] + 10 NADH [mitochondria]
   Genes: ACAA2